Nostoc_sp__PCC_7107_net_KBase_model (jackmeersman/ComputationalBiologyResearch): Valine, leucine and isoleucine degradation
Organism: Nostoc sp. PCC 7107
7 reactions and 4 genes.
The model file names no subsystems; reactions are grouped by the subsystem or pathway that their identifiers have in BiGG, VMH, KEGG or MetaCyc, so a group may be only a fragment of its pathway.

1. (2S,3S)-3-hydroxy-2-methylbutanoyl-CoA:NAD+ oxidoreductase, EC 1.1.1.178, 1.1.1.35
   NAD + 2-methyl-3-hydroxy-butyryl-CoA <-> NADH + H+ + 2-Methylacetoacetyl-CoA  (cytosol_0)
   Genes: ((kb|g.26316.CDS.5166)) or ((kb|g.26316.CDS.5166))

2. L-Isoleucine:2-oxoglutarate aminotransferase, EC 2.6.1.42
   2-Oxoglutarate + L-Isoleucine <-> L-Glutamate + 3MOP  (cytosol_0)
   Genes: kb|g.26316.CDS.4672

3. L-Valine:2-oxoglutarate aminotransferase, EC 2.6.1.42, 2.6.1.6
   2-Oxoglutarate + L-Valine <-> L-Glutamate + 3-Methyl-2-oxobutanoate  (cytosol_0)
   Genes: kb|g.26316.CDS.4672

4. L-Leucine:2-oxoglutarate aminotransferase, EC 2.6.1.42, 2.6.1.6, 2.6.1.67
   2-Oxoglutarate + L-Leucine <-> L-Glutamate + 4MOP  (cytosol_0)
   Genes: kb|g.26316.CDS.4672

5. (S)-3-Hydroxyisobutyryl-CoA hydro-lyase, EC 4.2.1.17
   H2O + Methacrylyl-CoA <-> (S)-3-Hydroxyisobutyryl-CoA  (cytosol_0)
   Genes: kb|g.26316.CDS.3803 or kb|g.26316.CDS.5166

6. (2S,3S)-3-Hydroxy-2-methylbutanoyl-CoA hydro-liase, EC 4.2.1.17
   2-methyl-3-hydroxy-butyryl-CoA <-> H2O + Tiglyl-CoA  (cytosol_0)
   Genes: kb|g.26316.CDS.5166 or kb|g.26316.CDS.3803

7. (2S)-alpha-Leucine 2,3-aminomutase, EC 5.4.3.7
   L-Leucine <-> L-beta-Leucine  (cytosol_0)
   Genes: kb|g.26316.CDS.507

Genes: kb|g.26316.CDS.5166, kb|g.26316.CDS.4672, kb|g.26316.CDS.3803, kb|g.26316.CDS.507